One subsystem of Path2Models BMID000000140578, a genome-scale metabolic model of Mycobacterium sp. (strain Spyr1): 2 reactions and 2 genes.
The model assigns no subsystems; reactions are grouped by the KEGG pathway of their KEGG reaction, so a group may be only a fragment of its pathway. Arrows are two-way because the pipeline did not curate directions.

1. acetaldehyde:NAD+ oxidoreductase (CoA-acetylating), EC 1.2.1.10
   H(+) + NADH(2-) + acetyl-CoA(4-) ⇌ CoA + acetaldehyde + NAD(+)  (intracellular)
   Genes: Mspyr1_09050
   KEGG R00228

2. 4-hydroxy-2-oxopentanoate pyruvate-lyase (acetaldehyde-forming), EC 4.1.3.39
   pyruvate + acetaldehyde ⇌ 4-hydroxy-2-oxopentanoate  (intracellular)
   Genes: Mspyr1_09060
   KEGG R00750

Genes: Mspyr1_09060, Mspyr1_09050

Subsystem: Dioxin degradation